ipbe_blood_stanway2019 (maureencarey/paradigm): Steroid metabolism
Organism: an organism or community that the file does not name
17 reactions and 3 genes.

1. 3-Oxo-5alpha-steroid:(acceptor) delta4-oxidoreductase, EC 1.3.99.5
   Reduced acceptor + Androstenedione → Acceptor + 5alpha-Androstane-3,17-dione  (endoplasmic Reticulum)
   Genes: PBANKA_1319600

2. 17beta-Hydroxyandrostan-3-one:(acceptor) delta4-oxidoreductase, EC 1.3.1.22
   Reduced acceptor + Testosterone → Acceptor + Dihydrotestosterone  (endoplasmic Reticulum)
   Genes: PBANKA_1319600

3. Estradiol-17beta:NAD+ 17-oxidoreductase, EC 1.1.1.51, 1.1.1.62
   NAD+ + Estradiol-17beta ⇌ NADH + H+ + Estrone  (endoplasmic Reticulum)
   Genes: PBANKA_0522400

4. Estradiol-17beta:NADP+ 17-oxidoreductase, EC 1.1.1.51, 1.1.1.62
   NADP+ + Estradiol-17beta ⇌ NADPH + H+ + Estrone  (endoplasmic Reticulum)
   Genes: PBANKA_0522400

5. Estriol:NAD+ 17-oxidoreductase, EC 1.1.1.62
   NAD+ + Estriol ⇌ NADH + H+ + 16alpha-Hydroxyestrone  (endoplasmic Reticulum)
   Genes: PBANKA_0522400

6. Estriol:NADP+ 17-oxidoreductase, EC 1.1.1.62
   NADP+ + Estriol ⇌ NADPH + H+ + 16alpha-Hydroxyestrone  (endoplasmic Reticulum)
   Genes: PBANKA_0522400

7. 11beta,17beta-dihydroxy-4-androsten-3-one:NAD+ 17-oxidoreductase, EC 1.1.1.62
   NADH + H+ + 11beta-Hydroxyandrost-4-ene-3,17-dione ⇌ NAD+ + 11beta,17beta-Dihydroxy-4-androsten-3-one  (endoplasmic Reticulum)
   Genes: PBANKA_0522400

8. 11beta,17beta-dihydroxy-4-androsten-3-one:NADP+ 17-oxidoreductase, EC 1.1.1.62
   NADPH + H+ + 11beta-Hydroxyandrost-4-ene-3,17-dione ⇌ NADP+ + 11beta,17beta-Dihydroxy-4-androsten-3-one  (endoplasmic Reticulum)
   Genes: PBANKA_0522400

9. Estradiol-17beta:NAD+ 17-oxidoreductase, EC 1.1.1.51, 1.1.1.62
   NAD+ + Estradiol-17beta ⇌ NADH + H+ + Estrone  (apicoplast)
   Genes: PBANKA_0823800

10. Estradiol-17beta:NADP+ 17-oxidoreductase, EC 1.1.1.51, 1.1.1.62
   NADP+ + Estradiol-17beta ⇌ NADPH + H+ + Estrone  (apicoplast)
   Genes: PBANKA_0823800

11. Estriol:NAD+ 17-oxidoreductase, EC 1.1.1.62
   NAD+ + Estriol ⇌ NADH + H+ + 16alpha-Hydroxyestrone  (apicoplast)
   Genes: PBANKA_0823800

12. Estriol:NADP+ 17-oxidoreductase, EC 1.1.1.62
   NADP+ + Estriol ⇌ NADPH + H+ + 16alpha-Hydroxyestrone  (apicoplast)
   Genes: PBANKA_0823800

13. 11beta,17beta-dihydroxy-4-androsten-3-one:NAD+ 17-oxidoreductase, EC 1.1.1.62
   NADH + H+ + 11beta-Hydroxyandrost-4-ene-3,17-dione ⇌ NAD+ + 11beta,17beta-Dihydroxy-4-androsten-3-one  (apicoplast)
   Genes: PBANKA_0823800

14. 11beta,17beta-dihydroxy-4-androsten-3-one:NADP+ 17-oxidoreductase, EC 1.1.1.62
   NADPH + H+ + 11beta-Hydroxyandrost-4-ene-3,17-dione ⇌ NADP+ + 11beta,17beta-Dihydroxy-4-androsten-3-one  (apicoplast)
   Genes: PBANKA_0823800

15. 5alpha-pregnane-3,20-dione:NADP+ delta4-oxidoreductase, EC 1.3.1.22
   NADPH + H+ + Progesterone → NADP+ + 5alpha-Pregnane-3,20-dione  (endoplasmic Reticulum)
   Genes: PBANKA_1319600

16. 5alpha-dihydrodeoxycorticosterone:NADP+ delta4-oxidoreductase, EC 1.3.1.22
   NADPH + H+ + 11-Deoxycorticosterone → NADP+ + 5alpha-Dihydrodeoxycorticosterone  (endoplasmic Reticulum)
   Genes: PBANKA_1319600

17. 5alpha-androstane-3,17-dione:NADP+ delta4-oxidoreductase, EC 1.3.1.22
   NADPH + H+ + Androstenedione → NADP+ + 5alpha-Androstane-3,17-dione  (endoplasmic Reticulum)
   Genes: PBANKA_1319600